Path2Models BMID000000142250: beta-Alanine metabolism
Organism: Escherichia coli O55:H7 str. RM12579
8 reactions and 11 genes.
The model assigns no subsystems; reactions are grouped by the KEGG pathway of their KEGG reaction, so a group may be only a fragment of its pathway. Arrows are two-way because the pipeline did not curate directions.

- H2O + 5,6-dihydrouracil ⇌ H(+) + N-carbamoyl-beta-alaninate in the intracellular. 5,6-Dihydrouracil amidohydrolase (EC 3.5.2.2), encoded by ECO55CA74_16810. KEGG R02269.
- H2O + 4-ammoniobutanal + NAD(+) ⇌ 2 H(+) + NADH(2-) + 4-aminobutanoate in the intracellular. 4-aminobutanal:NAD+ 1-oxidoreductase (EC 1.2.1.-, 1.2.1.19, 1.2.1.3), encoded by ECO55CA74_08825. KEGG R02549.
- H(+) + 5'-S-methyl-5'-thioadenosine + spermine(4+) ⇌ spermidine(3+) + S-adenosylmethioninaminium in the intracellular. S-adenosylmethioninamine:spermidine 3-aminopropyltransferase (EC 2.5.1.16, 2.5.1.22), encoded by ECO55CA74_00595. KEGG R02869.
- H2O + acryloyl-CoA(4-) ⇌ 3-hydroxypropanoyl-CoA(4-) in the intracellular. 3-Hydroxypropionyl-CoA hydro-lyase (EC 4.2.1.116, 4.2.1.17), encoded by ECO55CA74_14265 or ECO55CA74_22265. KEGG R03045.
- 3-oxopropanoate + L-glutamate ⇌ beta-alanine zwitterion + 2-oxoglutarate in the intracellular. beta-alanine:2-oxoglutarate aminotransferase (EC 2.6.1.19, 2.6.1.55), encoded by ECO55CA74_08030 or ECO55CA74_15755. KEGG R00908.
- H(+) + diphosphate(3-) + AMP + (R)-pantothenate ⇌ beta-alanine zwitterion + ATP + (R)-pantoate in the intracellular. (R)-Pantoate:beta-alanine ligase (AMP-forming) (EC 6.3.2.1), encoded by ECO55CA74_00655. KEGG R02473.
- H(+) + L-aspartate(1-) ⇌ CO(2) + beta-alanine zwitterion in the intracellular. L-aspartate 1-carboxy-lyase (beta-alanine-forming) (EC 4.1.1.11, 4.1.1.15), encoded by ECO55CA74_09085 or ECO55CA74_20355 or ECO55CA74_00645. KEGG R00489.
- 3-oxopropanoate + L-alanine zwitterion ⇌ beta-alanine zwitterion + pyruvate in the intracellular. L-Alanine:3-oxopropanoate aminotransferase (EC 2.6.1.18), encoded by ECO55CA74_08030 or ECO55CA74_15755. KEGG R00907.

Genes: ECO55CA74_16810, ECO55CA74_08825, ECO55CA74_00595, ECO55CA74_14265, ECO55CA74_22265, ECO55CA74_08030, ECO55CA74_15755, ECO55CA74_00655, ECO55CA74_09085, ECO55CA74_20355, ECO55CA74_00645